359786.13 (emmamglass/PATHGENN): Ubiquinone and other terpenoid-quinone biosynthesis
Organism: Staphylococcus aureus subsp. aureus JH9
22 reactions and 21 genes.
The model file names no subsystems; reactions are grouped by the subsystem or pathway that their identifiers have in BiGG, VMH, KEGG or MetaCyc, so a group may be only a fragment of its pathway.
Gene identifiers with a prefix, such as mdv:C5Q96_00430, appear to be sequence matches in KEGG and can belong to other species.

- L-Tyrosine + 2-Oxoglutarate ⇌ p-hydroxyphenylpyruvate + L-Glutamate in the cytosol. Tyrosine Transaminase (EC 2.6.1.1, 2.6.1.5, 2.6.1.57), encoded by mdv:C5Q96_00430 or tphg:FUT81_09625 or sau:SA0679 or sau:SA2469.
- 4-Hydroxybenzoyl-CoA + H2O → 4-Hydroxybenzoate + CoA + H+ in the cytosol. 4-Hydroxybenzoyl-CoA hydrolase (EC 3.1.2.23), encoded by ppud:DW66_4438.
- delta-Tocopherol + S-Adenosyl-L-methionine → beta-Tocopherol + S-Adenosyl-homocysteine + H+ in the cytosol. RXN-2562 (EC 2.1.1.95), encoded by cyn:Cyan7425_3207.
- 2-Octaprenyl-3-methyl-5-hydroxy-6-methoxy-1,4-benzoquinone + S-Adenosyl-L-methionine ⇌ Ubiquinone-8 + S-Adenosyl-homocysteine + 3 H+ in the cytosol. R05614 (EC 2.1.1.64), encoded by mste:MSTE_03458 or span:AWL63_07680.
- 2-Octaprenyl-6-hydroxyphenol + S-Adenosyl-L-methionine ⇌ 2-Octaprenyl-6-methoxyphenol + S-Adenosyl-homocysteine + H+ in the cytosol. S-Adenosyl-L-Methionine:3-(All-Trans-Octaprenyl)Benzene-1,2-Diol 2-O-Methyltransferase (EC 2.1.1.222), encoded by mste:MSTE_03458 or span:AWL63_07680.
- 3-Polyprenylcatechol + S-Adenosyl-L-methionine ⇌ 2-Polyprenyl-6-methoxyphenol + S-Adenosyl-homocysteine + H+ in the cytosol. S-Adenosyl-L-Methionine:3-Polyprenylcatechol 1-O-Methyltransferase; (EC 2.1.1.-, 2.1.1.222), encoded by mste:MSTE_03458 or span:AWL63_07680.
- 2-Polyprenyl-3-methyl-5-hydroxy-6-methoxy-1,4-benzoquinone + S-Adenosyl-L-methionine ⇌ S-Adenosyl-homocysteine + Q in the cytosol. R08781 (EC 2.1.1.114, 2.1.1.64), encoded by mste:MSTE_03458 or span:AWL63_07680.
- 2-Polyprenyl-6-methoxy-1,4-benzoquinone + S-Adenosyl-L-methionine ⇌ 2-Polyprenyl-3-methyl-6-methoxy-1,4-benzoquinone + S-Adenosyl-homocysteine + H+ in the cytosol. R08774 (EC 2.1.1.201), encoded by sau:SA1303.
- S-Adenosyl-L-methionine + 2dmmq7 ⇌ S-Adenosyl-homocysteine + H+ + mql7 in the cytosol. S-Adenosyl-L-Methione:Demethylmenaquinone Methyltransferase (EC 2.1.1.163), encoded by sau:SA1303.
- Demethylmenaquinol + S-Adenosyl-L-methionine ⇌ S-Adenosyl-homocysteine + H+ + Menaquinol in the cytosol. S-adenosyl-L-methione:demethylmenaquinol methyltransferase (EC 2.1.1.163), encoded by sau:SA1303.
- mql7 + NADH + H+ ⇌ Menaquinol + NAD in the cytosol. Nadh:Menaquinone Oxidoreductase (EC 1.6.5.2), encoded by mii:BTJ40_11310 or pdh:B9T62_06150 or swa:A284_10550 or bmyo:BG05_2706.
- gamma-Tocopherol + S-Adenosyl-L-methionine → Vitamin E + S-Adenosyl-homocysteine + H+ in the cytosol. S-adenosyl-L-methionine:gamma-tocopherol 5-O-methyltransferase (EC 2.1.1.95), encoded by cyn:Cyan7425_3207.
- Chorismate ⇌ Isochorismate in the cytosol. Menf (EC 5.4.4.2, 5.4.99.6), encoded by suc:ECTR2_898.
- 2-Oxoglutarate + H+ + Isochorismate → CO2 + 2-Succinyl-5-enolpyruvyl-6-hydroxy-3-cyclohexene-1-carboxylate in the cytosol. Sephchc Synthase (EC 2.2.1.9), encoded by sau:SA0896.
- 2-Succinyl-5-enolpyruvyl-6-hydroxy-3-cyclohexene-1-carboxylate → Pyruvate + SHCHC in the cytosol. 5-Enolpyruvoyl-6-Hydroxy-2-Succinylcyclohex-3-Ene-1-Carboxylate Pyruvate-Lyase [(1R,6R)-6-Hydroxy-2-Succinylcyclohexa-2,4-Diene-1-Carboxylate-Forming] (EC 4.2.99.20), encoded by sau:SA0897.
- SHCHC → Succinylbenzoate + H2O in the cytosol. (1R,6R)-6-hydroxy-2-succinylcyclohexa-2,4-diene-1-carboxylate hydrolyase (2-succinylbenzoate-forming) (EC 4.2.1.113), encoded by sau:SA1614.
- Succinylbenzoate + ATP + CoA → Succinylbenzoyl-CoA + PPi + AMP + H+ in the cytosol. O-Succinylbenzoate:CoA ligase (AMP-forming) (EC 6.2.1.26), encoded by sau:SA1615.
- Succinylbenzoyl-CoA + H+ ⇌ H2O + 1,4-Dihydroxy-2-naphthoyl-CoA in the cytosol. Naphthoate Synthase (EC 4.1.3.36), encoded by sau:SA0898.
- 1,4-Dihydroxy-2-naphthoyl-CoA + H2O → CoA + H+ + 1-4-Dihydroxy-2-naphthoate in the cytosol. 1,4-dihydroxy-2-naphthoyl-CoA hydrolase (EC 3.1.2.28), encoded by sdp:NCTC12225_02125.
- 1-4-Dihydroxy-2-naphthoate + Phytyl diphosphate → Demethylphylloquinone + CO2 + PPi + 2 H+ in the cytosol. rxn04673 (EC 2.5.1.-), encoded by sau:SA0894.
- S-Adenosyl-L-methionine + Demethylphylloquinone → Vitamin K1 + S-Adenosyl-homocysteine + H+ in the cytosol. rxn04674 (EC 2.1.1.163), encoded by sau:SA1303.
- 2-Octaprenyl-6-methoxy-1,4-benzoquinone + S-Adenosyl-L-methionine → 2-Octaprenyl-3-methyl-6-methoxy-1,4-benzoquinone + S-Adenosyl-homocysteine + H+ in the cytosol. rxn03397_c (EC 2.1.1.201), encoded by sau:SA1303.